AGORA2 Enterococcus faecium E1604: Ubiquinone and other terpenoid-quinone biosynthesis
Organism: Enterococcus faecium E1604
19 reactions and 3 genes.

- chorismate <-> Isochorismate in the cytosol. isochorismate synthase (EC 5.4.99.6), no gene assigned. MetaNetX MNXR3070.
- 2-Oxoglutarate + H+ + Isochorismate <-> 2-Succinyl-6-hydroxy-2,4-cyclohexadiene-1-carboxylate + CO2 + Pyruvate in the cytosol. 2 succinyl 6 hydroxy 2 4 cyclohexadiene 1 carboxylate synthase (EC 4.2.99.20, 2.2.1.9), no gene assigned. MetaNetX MNXR27537.
- 2-Succinyl-6-hydroxy-2,4-cyclohexadiene-1-carboxylate -> H2O + o-Succinylbenzoate in the cytosol. O-succinylbenzoate-CoA synthase (EC 4.2.1.-), encoded by 1138902.3.2157.peg. MetaNetX MNXR4945.
- ATP + CoA + o-Succinylbenzoate -> AMP + Diphosphate + O-Succinylbenzoyl-CoA in the cytosol. o-succinylbenzoate-CoA ligase (EC 6.2.1.26), no gene assigned. MetaNetX MNXR4944.
- H+ + O-Succinylbenzoyl-CoA -> 1,4-Dihydroxy-2-naphthoyl-CoA + H2O in the cytosol. 1,4-dihydroxy-2-naphthoyl-CoA synthase, no gene assigned.
- 1,4-Dihydroxy-2-naphthoyl-CoA + H2O -> CoA + 1,4-Dihydroxy-2-naphthoate + H+ in the cytosol. 1,4-dihydroxy-2-naphthoyl-CoA hydrolase, no gene assigned.
- 1,4-Dihydroxy-2-naphthoate + all-trans-Octaprenyl diphosphate -> 2-Demethylmenaquinone 8 + CO2 + H+ + Diphosphate in the cytosol. 1,4-dihydroxy-2-naphthoate octaprenyltransferase, encoded by 1138902.3.2493.peg.
- 2-Demethylmenaquinone 8 + S-Adenosyl-L-methionine <-> S-Adenosyl-L-homocysteine + H+ + Menaquinone 8 in the cytosol. S-adenosylmethione:2-demthylmenaquinone methyltransferase (menaquinone 8), no gene assigned. MetaNetX MNXR68360.
- S-Adenosyl-L-homocysteine + Menaquinol 7 + NADP+ -> 2-Demethylmenaquinone 7 + S-Adenosyl-L-methionine + NADPH in the cytosol. S-adenosylmethione,2-demthylmenaquinone methyltransferase (menaquinone 7), no gene assigned. MetaNetX MNXR93929.
- 2-Demethylmenaquinone 7 + CO2 + NADH + Diphosphate -> 1,4-Dihydroxy-2-naphthoate + all-trans-Heptaprenyl diphosphate + NAD+ in the cytosol. 1,4-dihydroxy-2-naphthoate polyprenyltransferase (EC 2.5.1.74), no gene assigned. MetaNetX MNXR79883.
- 1,4-Dihydroxy-2-naphthoate + H+ + all-trans-Octaprenyl diphosphate -> 2-Demethylmenaquinol 8 + CO2 + Diphosphate in the cytosol. 1,4-dihydroxy-2-naphthoate octaprenyltransferase (EC 2.5.1.74), no gene assigned. MetaNetX MNXR55224.
- 2-Demethylmenaquinol 8 + S-Adenosyl-L-methionine -> S-Adenosyl-L-homocysteine + H+ + Menaquinol 8 in the cytosol. S-adenosylmethione:2-demthylmenaquinole methyltransferase (menaquinone 8) (EC 2.1.1.163), no gene assigned. MetaNetX MNXR710.
- 2-Octaprenyl-3-methyl-5-hydroxy-6-methoxy-1,4-benzoquinol + S-Adenosyl-L-methionine -> S-Adenosyl-L-homocysteine + H+ + Ubiquinol-8 in the cytosol. 3-Dimethylubiquinonol 3-methyltransferase (EC 2.1.1.64), no gene assigned. MetaNetX MNXR1632.
- 2-Octaprenyl-6-methoxy-1,4-benzoquinol + S-Adenosyl-L-methionine -> 2-Octaprenyl-3-methyl-6-methoxy- 1,4-benzoquinol + S-Adenosyl-L-homocysteine + H+ in the cytosol. 2-Octaprenyl-6-methoxy-benzoquinol methylase (EC 2.1.1.201), no gene assigned. MetaNetX MNXR69584.
- 2-Octaprenyl-3-methyl-6-methoxy- 1,4-benzoquinol + 2 ATP + 3 H2O + NAD+ -> 2-Octaprenyl-3-methyl-5-hydroxy-6-methoxy-1,4-benzoquinol + 2 ADP + 3 H+ + NADH + 2 phosphate in the cytosol. 2-Octaprenyl-3-methyl-6-methoxy-1,4-benzoquinol hydroxylase (anaerobic) (EC 1.14.13.-), no gene assigned. MetaNetX MNXR69587.
- O-Succinylbenzoyl-CoA -> CoA + 1,4-Dihydroxy-2-naphthoate in the cytosol. naphthoate synthase (EC 4.1.3.36), no gene assigned. MetaNetX MNXR3857.
- 2-Octaprenyl-6-methoxyphenol + 2 ATP + 3 H2O + NAD+ -> 2-Octaprenyl-6-methoxy-1,4-benzoquinol + 2 ADP + 3 H+ + NADH + 2 phosphate in the cytosol. 2-octaprenyl-6-methoxyphenol hydroxylase (anaerobic) (EC 1.14.13.-), no gene assigned.
- 3-Octaprenyl-4-hydroxybenzoate + H+ -> 2-Octaprenylphenol + CO2 in the cytosol. Octaprenyl-hydroxybenzoate decarboxylase (EC 4.1.1.-), encoded by 1138902.3.2056_6.peg. MetaNetX MNXR3978.
- 2-Octaprenylphenol + 2 ATP + 3 H2O + NAD+ -> 2-Octaprenyl-6-hydroxyphenol + 2 ADP + 3 H+ + NADH + 2 phosphate in the cytosol. 2-Octaprenylphenol hydroxylase (anaerobic), no gene assigned. MetaNetX MNXR3981.